AGORA2 Morganella morganii SC01: Glyoxylate and dicarboxylate metabolism
Organism: Morganella morganii SC01
9 reactions and 21 genes.
Reactions are grouped by the subsystem they have in other AGORA2 strains.

- 2-Hydroxy-3-oxoadipate + CO2 <-> 2-Oxoglutarate + glyoxylate + H+ in the cytoplasm. 2-Hydroxy-3-oxoadipate glyoxylate-lyase (carboxylating), encoded by C790_RS05725.
- glyoxylate + H2O + NAD+ -> 2 H+ + NADH + oxalate(2-) in the cytoplasm. Glyoxylate Oxidase, encoded by C790_RS17260 or WP_004236100.1 or C790_RS13150 or WP_004235539.1.
- glyoxylate + H+ + NADH -> glycolate + NAD+ in the cytoplasm. Glycolate dehydrogenase (NAD) (EC 1.1.1.26), encoded by (C790_RS03730 and C790_RS03730) or C790_RS03730.
- glyoxylate + H+ + NADPH -> glycolate + NADP+ in the cytoplasm. Glycolate Dehydrogenase (NADP) (EC 1.1.1.79), encoded by C790_RS03730 and C790_RS03730.
- Formate + NAD+ -> CO2 + NADH in the cytoplasm. Formate Dehydrogenase (EC 1.2.1.2), encoded by C790_RS00885 or C790_RS00870 or C790_RS00875 or C790_RS07265 or C790_RS07270 or C790_RS07255 or C790_RS07260 or C790_RS00880 or C790_RS07275.
- Formamide <-> hydrogen cyanide + H2O in the cytoplasm. Formamide hydro-lyase, encoded by C790_RS16710.
- CO2 + glycolaldehyde -> H+ + 3-hydroxypyruvate in the cytoplasm. Glycoaldehyde:CO2 ligase (EC 4.1.1.40), encoded by WP_004241858.1.
- ATP + D-glycerate -> D-Glycerate 2-phosphate + ADP + H+ in the cytoplasm. Glycerate Kinase (EC 2.7.1.165, 2.7.1.31), encoded by WP_004239115.1 or C790_RS02020.
- 2-phosphonatoglycolate(3-) + H2O -> glycolate + phosphate in the cytoplasm. Phosphoglycolate Phosphatase (EC 3.1.3.18), encoded by C790_RS12545 or WP_004904605.1.